Reactions with no subsystem in Bifidobacterium animalis subsp. lactis Bi-07
Subsystem of Path2Models BMID000000142303, a genome-scale metabolic model of Bifidobacterium animalis subsp. lactis Bi-07. It holds 15 reactions and 19 genes.

reaction | equation | compartment | EC | gene rule | PMID
succinate:acceptor oxidoreductase | AH2 + fumarate(2-) <=> succinate(2-) + an oxidized electron acceptor | intracellular | 1.3.99.1 | W91_1094 or W91_1095 | -
O3-acetyl-L-serine:thiosulfate 2-amino-2-carboxyethyltransferase (reducing, L-cysteine-forming) | H(+) + thioredoxin + trioxidosulfanidosulfate(1-) + O-acetyl-L-serine zwitterion <=> thioredoxin disulfide + acetate + L-cysteine zwitterion + HSO(3)(-) | intracellular | 2.5.1.47, 2.5.1.49, 4.2.99.8 | W91_0522 or W91_1089 | -
citrate oxaloacetate-lyase (forming acetate from the pro-S carboxymethyl group of citrate) | citrate <=> acetate + oxaloacetate | intracellular | 4.1.3.6 | W91_0558 | -
Cystathionine L-homocysteine-lyase (deaminating) | H2O + cystathionine <=> homocysteine zwitterion + NH4(+) + pyruvate | intracellular | 4.4.1.8 | W91_0449 or W91_0973 or W91_1099 | -
2-Acetolactate pyruvate-lyase (carboxylating) | pyruvate + 2-Hydroxyethyl-ThPP <=> H(+) + 2-acetyllactate + Thiamine diphosphate | intracellular | 2.2.1.6 | W91_0282 or W91_0283 | -
pyruvate:NAD+ 2-oxidoreductase (CoA-acetylating) | CoA + pyruvate + NAD(+) <=> NADH(2-) + CO(2) + acetyl-CoA(4-) | intracellular | 1.2.1.-, 1.2.1.51, 1.2.4.1, 1.8.1.4, 2.3.1.12 | W91_0727 or W91_1109 | -
Acetyl-CoA:carbon-dioxide ligase (ADP-forming) | acetyl-CoA(4-) + Carboxybiotin-carboxyl-carrier protein <=> malonyl-CoA(5-) + Holo-[carboxylase] | intracellular | 6.4.1.2 | W91_0140 or W91_0325 | -
biotin-carboxyl-carrier-protein:carbon-dioxide ligase (ADP-forming) | ATP + bicarbonate + Holo-[carboxylase] <=> Carboxybiotin-carboxyl-carrier protein + ADP + phosphate | intracellular | 6.3.4.14 | W91_0140 or W91_0325 | -
2-Oxoglutarate dehydrogenase complex | CoA + 2-oxoglutarate + NAD(+) <=> NADH(2-) + CO(2) + succinyl-CoA(5-) | intracellular | 1.2.1.52, 1.2.4.2, 1.8.1.4, 2.3.1.61 | W91_0727 | -
2-oxoglutarate:[dihydrolipoyllysine-residue succinyltransferase]-lipoyllysine 2-oxidoreductase (decarboxylating, acceptor-succinylating) | 2 H(+) + 2-oxoglutarate + Enzyme N6-(lipoyl)lysine <=> CO(2) + [Dihydrolipoyllysine-residue succinyltransferase] S-succinyldihydrolipoyllysine | intracellular | 1.2.4.2 | W91_0727 | -
RXN-13158.c | NAD(+) + (2R,3S)-3-isopropylmalate(2-) <=> NADH(2-) + CO(2) + 4-methyl-2-oxopentanoate | intracellular | 1.1.1.85 | W91_1400 | -
L-Histidinol:NAD+ oxidoreductase | 3 H(+) + 2 NADH(2-) + L-histidine zwitterion <=> L-histidinol(1+) + H2O + 2 NAD(+) | intracellular | 1.1.1.23 | W91_1256 | -
citrate hydroxymutase | isocitrate(3-) <=> citrate | intracellular | 4.2.1.3 | W91_1160 | -
3-isopropylmalate dehydratase | (2S)-2-isopropylmalate(2-) <=> (2R,3S)-3-isopropylmalate(2-) | intracellular | 4.2.1.33 | W91_0246 or W91_0247 | -
BIOMASS_REACTION | glycine + L-tyrosine zwitterion + L-aspartate(1-) + L-lysinium(1+) + L-threonine zwitterion + L-isoleucine zwitterion + L-leucine zwitterion + L-valine zwitterion + L-argininium(1+) + L-asparagine zwitterion + glutamate(1-) + L-glutamine zwitterion + L-proline + L-histidine zwitterion + L-alanine zwitterion + L-serine + L-cysteine zwitterion + L-methionine zwitterion + L-phenylalanine + L-tryptophan zwitterion + AMP + GMP(3-) + CMP + UMP(2-) + dAMP + dGMP(2-) + dCMP(2-) + dTMP + glycogen + ATP => ADP + phosphate + biomass | biomass | - | - | -